A KEGG organism pathway
Organism: Polynucleobacter yangtzensis (Prokaryotes > Bacteria > Betaproteobacteria > Polynucleobacter) (part 2 of 6)
Projected from a reference pathway through KEGG orthologs, so not all of it need apply to this organism.

[Reaction sequence 7]
7) N-Succinyl-LL-2,6-diaminoheptanedioate <=> LL-2,6-Diaminoheptanedioate. N-Succinyl-LL-2,6-diaminoheptanedioate + H2O <=> Succinate + LL-2,6-Diaminoheptanedioate (R02734, EC 3.5.1.18). Catalysed by succinyl-diaminopimelate desuccinylase: dapE (PKF023_05550).
8) LL-2,6-Diaminoheptanedioate <=> meso-2,6-Diaminoheptanedioate (R02735, EC 5.1.1.7). Catalysed by diaminopimelate epimerase: dapF (PKF023_18590).
9) meso-2,6-Diaminoheptanedioate <=> L-Lysine. meso-2,6-Diaminoheptanedioate <=> L-Lysine + CO2 (R00451, EC 4.1.1.20). Catalysed by diaminopimelate decarboxylase: lysA (PKF023_00820).

[Reaction sequence 8 (genes listed for only part of it)]
1) 5-Phospho-alpha-D-ribose 1-diphosphate <=> 1-(5-Phospho-D-ribosyl)-ATP. 1-(5-Phospho-D-ribosyl)-ATP + Diphosphate <=> ATP + 5-Phospho-alpha-D-ribose 1-diphosphate (R01071, EC 2.4.2.17). Catalysed by ATP phosphoribosyltransferase: hisG (PKF023_01020); ATP phosphoribosyltransferase regulatory subunit: hisZ (PKF023_07400).
2) 1-(5-Phospho-D-ribosyl)-ATP <=> Phosphoribosyl-AMP. 1-(5-Phospho-D-ribosyl)-ATP + H2O <=> Phosphoribosyl-AMP + Diphosphate (R04035, EC 3.6.1.31). Catalysed by phosphoribosyl-ATP pyrophosphohydrolase: hisE (PKF023_01120).
3) Phosphoribosyl-AMP <=> 5-(5-Phospho-D-ribosylaminoformimino)-1-(5-phosphoribosyl)-imidazole-4-carboxamide. Phosphoribosyl-AMP + H2O <=> 5-(5-Phospho-D-ribosylaminoformimino)-1-(5-phosphoribosyl)-imidazole-4-carboxamide (R04037, EC 3.5.4.19). Catalysed by phosphoribosyl-AMP cyclohydrolase: PKF023_01110.
4) 5-(5-Phospho-D-ribosylaminoformimino)-1-(5-phosphoribosyl)-imidazole-4-carboxamide <=> N-(5'-Phospho-D-1'-ribulosylformimino)-5-amino-1-(5''-phospho-D-ribosyl)-4-imidazolecarboxamide (R04640, EC 5.3.1.16). Catalysed by phosphoribosylformimino-5-aminoimidazole carboxamide ribotide isomerase: hisA (PKF023_01070).
5) N-(5'-Phospho-D-1'-ribulosylformimino)-5-amino-1-(5''-phospho-D-ribosyl)-4-imidazolecarboxamide <=> D-erythro-1-(Imidazol-4-yl)glycerol 3-phosphate. N-(5'-Phospho-D-1'-ribulosylformimino)-5-amino-1-(5''-phospho-D-ribosyl)-4-imidazolecarboxamide + L-Glutamine <=> D-erythro-1-(Imidazol-4-yl)glycerol 3-phosphate + 1-(5'-Phosphoribosyl)-5-amino-4-imidazolecarboxamide + L-Glutamate (R04558, EC 4.3.2.10). Catalysed by imidazole glycerol-phosphate synthase subunit HisF: hisF (PKF023_01080); imidazole glycerol-phosphate synthase subunit HisH: hisH (PKF023_01060).
6) D-erythro-1-(Imidazol-4-yl)glycerol 3-phosphate <=> 3-(Imidazol-4-yl)-2-oxopropyl phosphate. D-erythro-1-(Imidazol-4-yl)glycerol 3-phosphate <=> 3-(Imidazol-4-yl)-2-oxopropyl phosphate + H2O (R03457, EC 4.2.1.19). Catalysed by imidazoleglycerol-phosphate dehydratase: hisB (PKF023_01050).
7) 3-(Imidazol-4-yl)-2-oxopropyl phosphate <=> L-Histidinol phosphate. L-Histidinol phosphate + 2-Oxoglutarate <=> 3-(Imidazol-4-yl)-2-oxopropyl phosphate + L-Glutamate (R03243, EC 2.6.1.9). Catalysed by histidinol-phosphate aminotransferase: hisC1 (PKF023_01040), hisC2 (PKF023_14400).
8) L-Histidinol phosphate <=> L-Histidinol. Reaction R03013. No gene is listed for this step.
9) L-Histidinol <=> L-Histidinal. L-Histidinol + NAD+ <=> L-Histidinal + NADH + H+ (R03012, EC 1.1.1.23). Catalysed by histidinol dehydrogenase: hisD (PKF023_01030).
10) L-Histidinal <=> L-Histidine. L-Histidinal + H2O + NAD+ <=> L-Histidine + NADH + H+ (R01163, EC 1.1.1.23). Catalysed by histidinol dehydrogenase: hisD.

[Reaction sequence 9]
1) Oxaloacetate <=> Phosphoenolpyruvate. GTP + Oxaloacetate <=> GDP + Phosphoenolpyruvate + CO2 (R00431, EC 4.1.1.32). Catalysed by phosphoenolpyruvate carboxykinase (GTP): pckG (PKF023_19130). Alternatively: ITP + Oxaloacetate <=> IDP + Phosphoenolpyruvate + CO2 (R00726, EC 4.1.1.32). Catalysed by phosphoenolpyruvate carboxykinase (GTP): pckG.
2) Phosphoenolpyruvate <=> 2-Phospho-D-glycerate. 2-Phospho-D-glycerate <=> Phosphoenolpyruvate + H2O (R00658, EC 4.2.1.11). Catalysed by enolase 1/2/3: eno (PKF023_09780).
3) 2-Phospho-D-glycerate <=> 3-Phospho-D-glycerate (R01518, EC 5.4.2.11). Catalysed by 2,3-bisphosphoglycerate-dependent phosphoglycerate mutase: gpmA (PKF023_18020); 2,3-bisphosphoglycerate-dependent phosphoglycerate mutase: gpmB (PKF023_18950).
4) 3-Phospho-D-glycerate <=> 3-Phospho-D-glyceroyl phosphate. ATP + 3-Phospho-D-glycerate <=> ADP + 3-Phospho-D-glyceroyl phosphate (R01512, EC 2.7.2.3). Catalysed by phosphoglycerate kinase: pgk (PKF023_16610).
5) 3-Phospho-D-glyceroyl phosphate <=> D-Glyceraldehyde 3-phosphate. D-Glyceraldehyde 3-phosphate + Orthophosphate + NAD+ <=> 3-Phospho-D-glyceroyl phosphate + NADH + H+ (R01061, EC 1.2.1.12). Catalysed by glyceraldehyde 3-phosphate dehydrogenase (phosphorylating): hexC (PKF023_02370).
6) D-Glyceraldehyde 3-phosphate <=> Glycerone phosphate (R01015, EC 5.3.1.1). Catalysed by triosephosphate isomerase (TIM): tpiA (PKF023_10530).
7) Glycerone phosphate + D-Glyceraldehyde 3-phosphate <=> D-Fructose 1,6-bisphosphate. D-Fructose 1,6-bisphosphate <=> Glycerone phosphate + D-Glyceraldehyde 3-phosphate (R01068, EC 4.1.2.13). Catalysed by fructose-bisphosphate aldolase, class II: cbbA (PKF023_16590).
8) D-Fructose 1,6-bisphosphate <=> D-Fructose 6-phosphate. D-Fructose 1,6-bisphosphate + H2O <=> D-Fructose 6-phosphate + Orthophosphate (R00762, EC 3.1.3.11). Catalysed by fructose-1,6-bisphosphatase I: fbp (PKF023_12560).

[Reaction sequence 10]
1) ADP <=> dADP. dADP + Thioredoxin disulfide + H2O <=> Thioredoxin + ADP (R02017, EC 1.17.4.1). Catalysed by ribonucleoside-diphosphate reductase alpha chain: nrdA (PKF023_02130); ribonucleoside-diphosphate reductase beta chain: nrdB (PKF023_02140).
2) dADP <=> dATP. ATP + dADP <=> ADP + dATP (R01137, EC 2.7.4.6). Catalysed by nucleoside-diphosphate kinase: ndk (PKF023_07290).
3) New starting compound: GDP <=> dGDP. dGDP + Thioredoxin disulfide + H2O <=> GDP + Thioredoxin (R02019, EC 1.17.4.1). Catalysed by ribonucleoside-diphosphate reductase alpha chain: nrdA; ribonucleoside-diphosphate reductase beta chain: nrdB.
4) dGDP <=> dGTP. ATP + dGDP <=> ADP + dGTP (R01857, EC 2.7.4.6). Catalysed by nucleoside-diphosphate kinase: ndk.
5) New starting compound: CDP <=> dCDP. dCDP + Thioredoxin disulfide + H2O <=> Thioredoxin + CDP (R02024, EC 1.17.4.1). Catalysed by ribonucleoside-diphosphate reductase alpha chain: nrdA; ribonucleoside-diphosphate reductase beta chain: nrdB.
6) dCDP <=> dCTP. ATP + dCDP <=> ADP + dCTP (R02326, EC 2.7.4.6). Catalysed by nucleoside-diphosphate kinase: ndk.
7) New starting compound: UDP <=> dUDP. dUDP + Thioredoxin disulfide + H2O <=> Thioredoxin + UDP (R02018, EC 1.17.4.1). Catalysed by ribonucleoside-diphosphate reductase alpha chain: nrdA; ribonucleoside-diphosphate reductase beta chain: nrdB.
8) dUDP <=> dUTP. ATP + dUDP <=> ADP + dUTP (R02331, EC 2.7.4.6). Catalysed by nucleoside-diphosphate kinase: ndk.

[Reaction sequence 11]
1) GTP <=> Formamidopyrimidine nucleoside triphosphate. Reaction R00428 (folE, folE2), as in step 1 of reaction sequence 3.
2) Formamidopyrimidine nucleoside triphosphate <=> 2,5-Diaminopyrimidine nucleoside triphosphate. Reaction R05046 (folE, folE2), as in step 2 of reaction sequence 3.
3) 2,5-Diaminopyrimidine nucleoside triphosphate <=> 2,5-Diamino-6-(5'-triphosphoryl-3',4'-trihydroxy-2'-oxopentyl)-amino-4-oxopyrimidine. Reaction R05048 (folE, folE2), as in step 3 of reaction sequence 3.
4) 2,5-Diamino-6-(5'-triphosphoryl-3',4'-trihydroxy-2'-oxopentyl)-amino-4-oxopyrimidine <=> 7,8-Dihydroneopterin 3'-triphosphate. Reaction R04639 (folE, folE2), as in step 4 of reaction sequence 3.
5) 7,8-Dihydroneopterin 3'-triphosphate <=> 6-Carboxy-5,6,7,8-tetrahydropterin. 7,8-Dihydroneopterin 3'-triphosphate + H2O <=> 6-Carboxy-5,6,7,8-tetrahydropterin + Acetaldehyde + Triphosphate (R09959, EC 4.1.2.50). Catalysed by 6-pyruvoyltetrahydropterin/6-carboxytetrahydropterin synthase: PKF023_05950.
6) 6-Carboxy-5,6,7,8-tetrahydropterin <=> 7-Carboxy-7-carbaguanine. 6-Carboxy-5,6,7,8-tetrahydropterin <=> 7-Carboxy-7-carbaguanine + Ammonia (R10002, EC 4.3.99.3). Catalysed by 7-carboxy-7-deazaguanine synthase: queE (PKF023_05940).
7) 7-Carboxy-7-carbaguanine <=> 7-Cyano-7-carbaguanine. 2 ATP + Ammonia + 7-Carboxy-7-carbaguanine <=> 2 AMP + 2 Diphosphate + 7-Cyano-7-carbaguanine (R09978, EC 6.3.4.20). Catalysed by 7-cyano-7-deazaguanine synthase: queC (PKF023_02840).
8) 7-Cyano-7-carbaguanine <=> 7-Aminomethyl-7-carbaguanine. 7-Aminomethyl-7-carbaguanine + 2 NADP+ <=> 7-Cyano-7-carbaguanine + 2 NADPH + 2 H+ (R07605, EC 1.7.1.13). Catalysed by 7-cyano-7-deazaguanine reductase: queF (PKF023_17560).

[Reaction sequence 12]
1) Phosphoenolpyruvate + D-Erythrose 4-phosphate <=> 2-Dehydro-3-deoxy-D-arabino-heptonate 7-phosphate. Phosphoenolpyruvate + D-Erythrose 4-phosphate + H2O <=> 2-Dehydro-3-deoxy-D-arabino-heptonate 7-phosphate + Orthophosphate (R01826, EC 2.5.1.54). Catalysed by 3-deoxy-7-phosphoheptulonate synthase: aroG (PKF023_16260).
2) 2-Dehydro-3-deoxy-D-arabino-heptonate 7-phosphate <=> 3-Dehydroquinate. 2-Dehydro-3-deoxy-D-arabino-heptonate 7-phosphate <=> 3-Dehydroquinate + Orthophosphate (R03083, EC 4.2.3.4). Catalysed by 3-dehydroquinate synthase: aroB (PKF023_00840).
3) 3-Dehydroquinate <=> 3-Dehydroshikimate. 3-Dehydroquinate <=> 3-Dehydroshikimate + H2O (R03084, EC 4.2.1.10). Catalysed by 3-dehydroquinate dehydratase II: aroQ (PKF023_02200).
4) 3-Dehydroshikimate <=> Shikimate. Shikimate + NADP+ <=> 3-Dehydroshikimate + NADPH + H+ (R02413, EC 1.1.1.25). Catalysed by shikimate dehydrogenase: aroE (PKF023_02260).
5) Shikimate <=> Shikimate 3-phosphate. ATP + Shikimate <=> ADP + Shikimate 3-phosphate (R02412, EC 2.7.1.71). Catalysed by shikimate kinase: aroK (PKF023_00850).
6) Shikimate 3-phosphate <=> 5-O-(1-Carboxyvinyl)-3-phosphoshikimate. Phosphoenolpyruvate + Shikimate 3-phosphate <=> Orthophosphate + 5-O-(1-Carboxyvinyl)-3-phosphoshikimate (R03460, EC 2.5.1.19). Catalysed by 3-phosphoshikimate 1-carboxyvinyltransferase: PKF023_14380.
7) 5-O-(1-Carboxyvinyl)-3-phosphoshikimate <=> Chorismate. 5-O-(1-Carboxyvinyl)-3-phosphoshikimate <=> Chorismate + Orthophosphate (R01714, EC 4.2.3.5). Catalysed by chorismate synthase: aroC (PKF023_10020).

[Reaction sequence 13]
1) D-Fructose 6-phosphate <=> D-Glucosamine 6-phosphate. L-Glutamine + D-Fructose 6-phosphate <=> L-Glutamate + D-Glucosamine 6-phosphate (R00768, EC 2.6.1.16). Catalysed by glutamine---fructose-6-phosphate transaminase (isomerizing): glmS-2 (PKF023_18440).
2) D-Glucosamine 6-phosphate <=> alpha-D-Glucosamine 1-phosphate. alpha-D-Glucosamine 1-phosphate <=> D-Glucosamine 6-phosphate (R02060, EC 5.4.2.10). Catalysed by phosphoglucosamine mutase: glmM (PKF023_10130).
3) alpha-D-Glucosamine 1-phosphate <=> N-Acetyl-alpha-D-glucosamine 1-phosphate. Acetyl-CoA + alpha-D-Glucosamine 1-phosphate <=> CoA + N-Acetyl-alpha-D-glucosamine 1-phosphate (R05332, EC 2.3.1.157). Catalysed by bifunctional UDP-N-acetylglucosamine pyrophosphorylase / glucosamine-1-phosphate N-acetyltransferase: glmU (PKF023_18450).
4) N-Acetyl-alpha-D-glucosamine 1-phosphate <=> UDP-N-acetyl-alpha-D-glucosamine. UTP + N-Acetyl-alpha-D-glucosamine 1-phosphate <=> Diphosphate + UDP-N-acetyl-alpha-D-glucosamine (R00416, EC 2.7.7.23). Catalysed by bifunctional UDP-N-acetylglucosamine pyrophosphorylase / glucosamine-1-phosphate N-acetyltransferase: glmU.
5) UDP-N-acetyl-alpha-D-glucosamine <=> UDP-N-acetyl-3-(1-carboxyvinyl)-D-glucosamine. Phosphoenolpyruvate + UDP-N-acetyl-alpha-D-glucosamine <=> UDP-N-acetyl-3-(1-carboxyvinyl)-D-glucosamine + Orthophosphate (R00660, EC 2.5.1.7). Catalysed by UDP-N-acetylglucosamine 1-carboxyvinyltransferase: murA (PKF023_01010).
6) UDP-N-acetyl-3-(1-carboxyvinyl)-D-glucosamine <=> UDP-N-acetylmuramate. UDP-N-acetylmuramate + NAD+ <=> UDP-N-acetyl-3-(1-carboxyvinyl)-D-glucosamine + NADH + H+ (R03191, EC 1.3.1.98). Catalysed by UDP-N-acetylmuramate dehydrogenase: murB (PKF023_03030). Alternatively: UDP-N-acetylmuramate + NADP+ <=> UDP-N-acetyl-3-(1-carboxyvinyl)-D-glucosamine + NADPH + H+ (R03192, EC 1.3.1.98). Catalysed by UDP-N-acetylmuramate dehydrogenase: murB.

[Reaction sequence 14]
1) Chorismate <=> Anthranilate. Chorismate + Ammonia <=> Anthranilate + Pyruvate + H2O (R00985, EC 4.1.3.27). Catalysed by anthranilate synthase component I: trpE (PKF023_01520); anthranilate synthase component II: trpG (PKF023_01510). Alternatively: Chorismate + L-Glutamine <=> Anthranilate + Pyruvate + L-Glutamate (R00986, EC 4.1.3.27). Catalysed by anthranilate synthase component I: trpE; anthranilate synthase component II: trpG.
2) Anthranilate <=> N-(5-Phospho-D-ribosyl)anthranilate. N-(5-Phospho-D-ribosyl)anthranilate + Diphosphate <=> Anthranilate + 5-Phospho-alpha-D-ribose 1-diphosphate (R01073, EC 2.4.2.18). Catalysed by anthranilate phosphoribosyltransferase: trpD (PKF023_01500).
3) N-(5-Phospho-D-ribosyl)anthranilate <=> 1-(2-Carboxyphenylamino)-1-deoxy-D-ribulose 5-phosphate (R03509, EC 5.3.1.24). Catalysed by phosphoribosylanthranilate isomerase: trpF (PKF023_08090).
4) 1-(2-Carboxyphenylamino)-1-deoxy-D-ribulose 5-phosphate <=> Indoleglycerol phosphate. 1-(2-Carboxyphenylamino)-1-deoxy-D-ribulose 5-phosphate <=> Indoleglycerol phosphate + CO2 + H2O (R03508, EC 4.1.1.48). Catalysed by indole-3-glycerol phosphate synthase: trpC (PKF023_01490).
5) Indoleglycerol phosphate <=> L-Tryptophan. L-Serine + Indoleglycerol phosphate <=> L-Tryptophan + D-Glyceraldehyde 3-phosphate + H2O (R02722, EC 4.2.1.20). Catalysed by tryptophan synthase alpha chain: trpA (PKF023_08110); tryptophan synthase beta chain: trpB (PKF023_08100).

[Reaction sequence 15]
1) Acetyl-CoA + Oxaloacetate <=> Citrate. Reaction R00351 (gltA, PKF023_08970), as in step 1 of reaction sequence 4.
2) Citrate <=> cis-Aconitate. Reaction R01325 (acnB), as in step 2 of reaction sequence 4.
3) cis-Aconitate <=> Isocitrate. Reaction R01900 (acnB), as in step 2 of reaction sequence 4.
4) Isocitrate <=> Glyoxylate. Isocitrate <=> Succinate + Glyoxylate (R00479, EC 4.1.3.1). Catalysed by isocitrate/methylisocitrate lyase: aceA (PKF023_04950).
5) Acetyl-CoA + Glyoxylate <=> (S)-Malate. (S)-Malate + CoA <=> Acetyl-CoA + H2O + Glyoxylate (R00472, EC 2.3.3.9). Catalysed by malate synthase: glcB (PKF023_07420).
6) (S)-Malate <=> Oxaloacetate. Reaction R00342 (mdH), as in step 10 of reaction sequence 4.

[Reaction sequence 16]
1) L-Aspartate <=> 4-Phospho-L-aspartate. Reaction R00480 (ask), as in step 1 of reaction sequence 7.
2) 4-Phospho-L-aspartate <=> L-Aspartate 4-semialdehyde. Reaction R02291 (asd), as in step 2 of reaction sequence 7.
3) L-Aspartate 4-semialdehyde <=> L-Homoserine. L-Homoserine + NAD+ <=> L-Aspartate 4-semialdehyde + NADH + H+ (R01773, EC 1.1.1.3). Catalysed by homoserine dehydrogenase: hom (PKF023_04860). Alternatively: L-Homoserine + NADP+ <=> L-Aspartate 4-semialdehyde + NADPH + H+ (R01775, EC 1.1.1.3). Catalysed by homoserine dehydrogenase: hom.
4) L-Homoserine <=> O-Phospho-L-homoserine. ATP + L-Homoserine <=> ADP + O-Phospho-L-homoserine (R01771, EC 2.7.1.39). Catalysed by homoserine kinase type II: thrB (PKF023_15630).
5) O-Phospho-L-homoserine <=> L-Threonine. O-Phospho-L-homoserine + H2O <=> L-Threonine + Orthophosphate (R01466, EC 4.2.3.1). Catalysed by threonine synthase: thrC (PKF023_04870).

[Reaction sequence 17]
1) UDP <=> dUDP. Reaction R02018 (nrdA, nrdB), as in step 7 of reaction sequence 10.
2) dUDP <=> dUTP. Reaction R02331 (ndk), as in step 8 of reaction sequence 10.
3) dUTP <=> dUMP. dUTP + H2O <=> dUMP + Diphosphate (R02100, EC 3.6.1.23). Catalysed by dUTP diphosphatase: dnaS (PKF023_15930).
4) dUMP <=> dTMP. dUMP + 5,10-Methylenetetrahydrofolate <=> Dihydrofolate + dTMP (R02101, EC 2.1.1.45). Catalysed by thymidylate synthase: thyA (PKF023_04290).
5) dTMP <=> dTDP. ATP + dTMP <=> ADP + dTDP (R02094, EC 2.7.4.9). Catalysed by dTMP kinase: tmk (PKF023_09910).
6) dTDP <=> dTTP. ATP + dTDP <=> ADP + dTTP (R02093, EC 2.7.4.6). Catalysed by nucleoside-diphosphate kinase: ndk.

[Reaction sequence 18]
1) L-Glutamate <=> N-Acetyl-L-glutamate. Acetyl-CoA + L-Glutamate <=> CoA + N-Acetyl-L-glutamate (R00259, EC 2.3.1.1). Catalysed by glutamate N-acetyltransferase / amino-acid N-acetyltransferase: argJ (PKF023_01870); amino-acid N-acetyltransferase: argA (PKF023_07560).
2) N-Acetyl-L-glutamate <=> N-Acetyl-L-glutamate 5-phosphate. ATP + N-Acetyl-L-glutamate <=> ADP + N-Acetyl-L-glutamate 5-phosphate (R02649, EC 2.7.2.8). Catalysed by acetylglutamate kinase: argB (PKF023_18660).
3) N-Acetyl-L-glutamate 5-phosphate <=> N-Acetyl-L-glutamate 5-semialdehyde. N-Acetyl-L-glutamate 5-semialdehyde + Orthophosphate + NADP+ <=> N-Acetyl-L-glutamate 5-phosphate + NADPH + H+ (R03443, EC 1.2.1.38). Catalysed by N-acetyl-gamma-glutamyl-phosphate reductase: argC (PKF023_17380).
4) N-Acetyl-L-glutamate 5-semialdehyde <=> N-Acetylornithine. N-Acetylornithine + 2-Oxoglutarate <=> N-Acetyl-L-glutamate 5-semialdehyde + L-Glutamate (R02283, EC 2.6.1.11). Catalysed by acetylornithine/N-succinyldiaminopimelate aminotransferase: argD.
5) N-Acetylornithine <=> L-Ornithine. N-Acetylornithine + L-Glutamate <=> L-Ornithine + N-Acetyl-L-glutamate (R02282, EC 2.3.1.35). Catalysed by glutamate N-acetyltransferase / amino-acid N-acetyltransferase: argJ.

[Reaction sequence 19]
1) IMP <=> Xanthosine 5'-phosphate. IMP + NAD+ + H2O <=> Xanthosine 5'-phosphate + NADH + H+ (R01130, EC 1.1.1.205). Catalysed by IMP dehydrogenase: guaB (PKF023_05880).
2) Xanthosine 5'-phosphate <=> GMP. ATP + Xanthosine 5'-phosphate + Ammonia <=> AMP + Diphosphate + GMP (R01230, EC 6.3.5.2). Catalysed by GMP synthase (glutamine-hydrolysing): guaA (PKF023_05890). Alternatively: ATP + Xanthosine 5'-phosphate + L-Glutamine + H2O <=> AMP + Diphosphate + GMP + L-Glutamate (R01231, EC 6.3.5.2). Catalysed by GMP synthase (glutamine-hydrolysing): guaA.
3) GMP <=> GDP. ATP + GMP <=> ADP + GDP (R00332, EC 2.7.4.8). Catalysed by guanylate kinase: gmk (PKF023_10780).
4) GDP <=> GTP. ATP + GDP <=> ADP + GTP (R00330, EC 2.7.4.6). Catalysed by nucleoside-diphosphate kinase: ndk.

[Reaction sequence 20]
1) UMP <=> UDP. ATP + UMP <=> ADP + UDP (R00158, EC 2.7.4.22). Catalysed by uridylate kinase: pyrH (PKF023_05650).
2) UDP <=> UTP. ATP + UDP <=> ADP + UTP (R00156, EC 2.7.4.6). Catalysed by nucleoside-diphosphate kinase: ndk.
3) UTP <=> CTP. ATP + UTP + Ammonia <=> ADP + Orthophosphate + CTP (R00571, EC 6.3.4.2). Catalysed by CTP synthase: pyrG (PKF023_09760). Alternatively: ATP + UTP + L-Glutamine + H2O <=> ADP + Orthophosphate + CTP + L-Glutamate (R00573, EC 6.3.4.2). Catalysed by CTP synthase: pyrG.
4) CTP <=> CDP. ATP + CDP <=> ADP + CTP (R00570, EC 2.7.4.6). Catalysed by nucleoside-diphosphate kinase: ndk.

[Reaction sequence 21]
1) Sedoheptulose 7-phosphate <=> D-glycero-beta-D-manno-Heptose 7-phosphate (R05645, EC 5.3.1.28). Catalysed by D-sedoheptulose 7-phosphate isomerase: gmhA_1 (PKF023_00320), gmhA_2 (PKF023_03500).
2) D-glycero-beta-D-manno-Heptose 7-phosphate <=> D-glycero-beta-D-manno-Heptose 1,7-bisphosphate. ATP + D-glycero-beta-D-manno-Heptose 7-phosphate <=> ADP + D-glycero-beta-D-manno-Heptose 1,7-bisphosphate (R05646, EC 2.7.1.167). Catalysed by D-glycero-beta-D-manno-heptose-7-phosphate kinase: waaE (PKF023_14320).
3) D-glycero-beta-D-manno-Heptose 1,7-bisphosphate <=> D-glycero-beta-D-manno-Heptose 1-phosphate. D-glycero-beta-D-manno-Heptose 1,7-bisphosphate + H2O <=> D-glycero-beta-D-manno-Heptose 1-phosphate + Orthophosphate (R05647, EC 3.1.3.82). Catalysed by D-glycero-D-manno-heptose 1,7-bisphosphate phosphatase: PKF023_17190.
4) D-glycero-beta-D-manno-Heptose 1-phosphate <=> ADP-D-glycero-beta-D-manno-heptose. ATP + D-glycero-beta-D-manno-Heptose 1-phosphate <=> Diphosphate + ADP-D-glycero-beta-D-manno-heptose (R05644, EC 2.7.7.70). Catalysed by D-glycero-beta-D-manno-heptose 1-phosphate adenylyltransferase: PKF023_18230.
5) ADP-D-glycero-beta-D-manno-heptose <=> ADP-L-glycero-beta-D-manno-heptose (R05176, EC 5.1.3.20). Catalysed by ADP-L-glycero-D-manno-heptose 6-epimerase: hldD (PKF023_14310).

[Reaction sequence 22]
1) L-Aspartate <=> Iminoaspartate. L-Aspartate + Oxygen <=> Iminoaspartate + Hydrogen peroxide (R00481, EC 1.4.3.16). Catalysed by L-aspartate oxidase: nadB (PKF023_10960).
2) Iminoaspartate <=> Quinolinate. Quinolinate + 2 H2O + Orthophosphate <=> Iminoaspartate + Glycerone phosphate (R04292, EC 2.5.1.72). Catalysed by quinolinate synthase: nadA (PKF023_10930).
3) Quinolinate <=> Nicotinate D-ribonucleotide. Nicotinate D-ribonucleotide + Diphosphate + CO2 <=> Quinolinate + 5-Phospho-alpha-D-ribose 1-diphosphate (R03348, EC 2.4.2.19). Catalysed by nicotinate-nucleotide pyrophosphorylase (carboxylating): nadC (PKF023_10940).
4) Nicotinate D-ribonucleotide <=> Deamino-NAD+. ATP + Nicotinate D-ribonucleotide <=> Diphosphate + Deamino-NAD+ (R03005, EC 2.7.7.18). Catalysed by nicotinate-nucleotide adenylyltransferase: nadD (PKF023_13050).
5) Deamino-NAD+ <=> NAD+. ATP + Deamino-NAD+ + L-Glutamine + H2O <=> AMP + Diphosphate + NAD+ + L-Glutamate (R00257, EC 6.3.5.1). Catalysed by NAD+ synthase (glutamine-hydrolysing): nadE (PKF023_12390).

[Reaction sequence 23]
1) D-Fructose 6-phosphate + D-Glyceraldehyde 3-phosphate <=> D-Erythrose 4-phosphate + D-Xylulose 5-phosphate (R01067, EC 2.2.1.1). Catalysed by transketolase: tktA (PKF023_02360).
2) D-Erythrose 4-phosphate + D-Fructose 6-phosphate <=> Sedoheptulose 7-phosphate + D-Glyceraldehyde 3-phosphate. Sedoheptulose 7-phosphate + D-Glyceraldehyde 3-phosphate <=> D-Erythrose 4-phosphate + D-Fructose 6-phosphate (R08575, EC 2.2.1.2). Catalysed by transaldolase: tal (PKF023_07530).
3) Sedoheptulose 7-phosphate + D-Glyceraldehyde 3-phosphate <=> D-Ribose 5-phosphate + D-Xylulose 5-phosphate (R01641, EC 2.2.1.1). Catalysed by transketolase: tktA.
4) D-Xylulose 5-phosphate <=> D-Ribulose 5-phosphate. D-Ribulose 5-phosphate <=> D-Xylulose 5-phosphate (R01529, EC 5.1.3.1). Catalysed by ribulose-phosphate 3-epimerase: PKF023_01530.
5) D-Ribulose 5-phosphate <=> D-Ribose 5-phosphate. D-Ribose 5-phosphate <=> D-Ribulose 5-phosphate (R01056, EC 5.3.1.6). Catalysed by ribose 5-phosphate isomerase A: rpiA (PKF023_07540).

[Reaction sequence 24]
1) Pimeloyl-[acyl-carrier protein] <=> 8-Amino-7-oxononanoate. Pimeloyl-[acyl-carrier protein] + L-Alanine <=> 8-Amino-7-oxononanoate + Acyl-carrier protein + CO2 (R10124, EC 2.3.1.47). Catalysed by 8-amino-7-oxononanoate synthase: bioF (PKF023_01600).
2) New starting compound: Pimeloyl-CoA <=> 8-Amino-7-oxononanoate. Pimeloyl-CoA + L-Alanine <=> 8-Amino-7-oxononanoate + CoA + CO2 (R03210, EC 2.3.1.47). Catalysed by 8-amino-7-oxononanoate synthase: bioF.
3) 8-Amino-7-oxononanoate <=> 7,8-Diaminononanoate. S-Adenosyl-L-methionine + 8-Amino-7-oxononanoate <=> S-Adenosyl-4-methylthio-2-oxobutanoate + 7,8-Diaminononanoate (R03231, EC 2.6.1.62). Catalysed by adenosylmethionine---8-amino-7-oxononanoate aminotransferase: bioA (PKF023_01610).
4) 7,8-Diaminononanoate <=> Dethiobiotin. ATP + 7,8-Diaminononanoate + CO2 <=> ADP + Orthophosphate + Dethiobiotin (R03182, EC 6.3.3.3). Catalysed by dethiobiotin synthetase: bioD (PKF023_01590).
5) Dethiobiotin <=> Biotin. Dethiobiotin + Sulfur donor + 2 S-Adenosyl-L-methionine + 2 e- + 2 H+ <=> Biotin + 2 L-Methionine + 2 5'-Deoxyadenosine (R01078, EC 2.8.1.6). Catalysed by biotin synthase: bioB (PKF023_01620).

[Reaction sequence 25]
1) GTP <=> (8S)-3',8-Cyclo-7,8-dihydroguanosine 5'-triphosphate. GTP + S-Adenosyl-L-methionine + Reduced acceptor <=> (8S)-3',8-Cyclo-7,8-dihydroguanosine 5'-triphosphate + 5'-Deoxyadenosine + L-Methionine + Acceptor (R09394, EC 4.1.99.22). Catalysed by GTP 3',8-cyclase: moaA (PKF023_04360).
2) (8S)-3',8-Cyclo-7,8-dihydroguanosine 5'-triphosphate <=> Precursor Z. (8S)-3',8-Cyclo-7,8-dihydroguanosine 5'-triphosphate + H2O <=> Precursor Z + Diphosphate (R11372, EC 4.6.1.17). Catalysed by cyclic pyranopterin monophosphate synthase: moaC (PKF023_16680).
3) Precursor Z <=> Molybdopterin. Precursor Z + 2 Thiocarboxy-[sulfur-carrier protein] <=> Molybdopterin + 2 Sulfur-carrier protein (R09395, EC 2.8.1.12). Catalysed by molybdopterin synthase catalytic subunit: moaE (PKF023_04900).
4) Molybdopterin <=> Adenylated molybdopterin. ATP + Molybdopterin <=> Diphosphate + Adenylated molybdopterin (R09726, EC 2.7.7.75). Catalysed by molybdopterin adenylyltransferase: mogA (PKF023_14110).
5) Adenylated molybdopterin <=> Molybdoenzyme molybdenum cofactor. Adenylated molybdopterin + Molybdate <=> Molybdoenzyme molybdenum cofactor + AMP + H2O (R09735, EC 2.10.1.1). Catalysed by molybdopterin molybdotransferase: moeA_1 (PKF023_04340), moeA_2 (PKF023_04880).

[Reaction sequence 26]
1) IMP <=> N6-(1,2-Dicarboxyethyl)-AMP. GTP + IMP + L-Aspartate <=> GDP + Orthophosphate + N6-(1,2-Dicarboxyethyl)-AMP (R01135, EC 6.3.4.4). Catalysed by adenylosuccinate synthase: purA (PKF023_07410).
2) N6-(1,2-Dicarboxyethyl)-AMP <=> AMP. N6-(1,2-Dicarboxyethyl)-AMP <=> Fumarate + AMP (R01083, EC 4.3.2.2). Catalysed by adenylosuccinate lyase: purB.
3) AMP <=> ADP. ATP + AMP <=> 2 ADP (R00127, EC 2.7.4.3). Catalysed by adenylate kinase: adk (PKF023_02950).
4) ADP <=> ATP. ATP + NDP <=> ADP + Nucleoside triphosphate (R00331, EC 2.7.4.6). Catalysed by nucleoside-diphosphate kinase: ndk.

[Reaction sequence 27]
1) D-Ribulose 5-phosphate <=> D-Arabinose 5-phosphate. D-Arabinose 5-phosphate <=> D-Ribulose 5-phosphate (R01530, EC 5.3.1.13). Catalysed by arabinose-5-phosphate isomerase: PKF023_17610.
2) D-Arabinose 5-phosphate <=> 3-Deoxy-D-manno-octulosonate 8-phosphate. 3-Deoxy-D-manno-octulosonate 8-phosphate + Orthophosphate <=> Phosphoenolpyruvate + D-Arabinose 5-phosphate + H2O (R03254, EC 2.5.1.55). Catalysed by 2-dehydro-3-deoxyphosphooctonate aldolase (KDO 8-P synthase): kdsA (PKF023_09770).
3) 3-Deoxy-D-manno-octulosonate 8-phosphate <=> 3-Deoxy-D-manno-octulosonate. 3-Deoxy-D-manno-octulosonate 8-phosphate + H2O <=> 3-Deoxy-D-manno-octulosonate + Orthophosphate (R03350, EC 3.1.3.45). Catalysed by 3-deoxy-D-manno-octulosonate 8-phosphate phosphatase (KDO 8-P phosphatase): PKF023_17620.
4) 3-Deoxy-D-manno-octulosonate <=> CMP-3-deoxy-D-manno-octulosonate. CTP + 3-Deoxy-D-manno-octulosonate <=> Diphosphate + CMP-3-deoxy-D-manno-octulosonate (R03351, EC 2.7.7.38). Catalysed by 3-deoxy-manno-octulosonate cytidylyltransferase (CMP-KDO synthetase): kdsB (PKF023_02960).

[Reaction sequence 28]
1) 3-Methyl-2-oxobutanoic acid + Acetyl-CoA <=> alpha-Isopropylmalate. alpha-Isopropylmalate + CoA <=> Acetyl-CoA + 3-Methyl-2-oxobutanoic acid + H2O (R01213, EC 2.3.3.13). Catalysed by 2-isopropylmalate synthase: leuA (PKF023_10580).
2) alpha-Isopropylmalate => (2R,3S)-3-Isopropylmalate. alpha-Isopropylmalate <=> 2-Isopropylmaleate + H2O (R03968, EC 4.2.1.33). Catalysed by 3-isopropylmalate/(R)-2-methylmalate dehydratase large subunit: leuC (PKF023_08020); 3-isopropylmalate/(R)-2-methylmalate dehydratase small subunit: leuD (PKF023_08040). Then: (2R,3S)-3-Isopropylmalate <=> 2-Isopropylmaleate + H2O (R04001, EC 4.2.1.33). Catalysed by 3-isopropylmalate/(R)-2-methylmalate dehydratase large subunit: leuC; 3-isopropylmalate/(R)-2-methylmalate dehydratase small subunit: leuD.
3) (2R,3S)-3-Isopropylmalate <=> 4-Methyl-2-oxopentanoate. (2R,3S)-3-Isopropylmalate + NAD+ <=> (2S)-2-Isopropyl-3-oxosuccinate + NADH + H+ (R04426, EC 1.1.1.85). Catalysed by 3-isopropylmalate dehydrogenase: leuB (PKF023_08050). Then: 4-Methyl-2-oxopentanoate + CO2 <=> (2S)-2-Isopropyl-3-oxosuccinate (R01652). Non-enzymatic.

[Reaction sequence 29 (genes listed for only part of it)]
1) Acetyl-CoA <=> Malonyl-CoA. ATP + Acetyl-CoA + HCO3- <=> ADP + Orthophosphate + Malonyl-CoA (R00742, EC 6.4.1.2). Catalysed by acetyl-CoA carboxylase, biotin carboxylase subunit: accC (PKF023_02180); acetyl-CoA carboxylase carboxyl transferase subunit alpha: accA (PKF023_08900); acetyl-CoA carboxylase carboxyl transferase subunit beta: accD (PKF023_08120); acetyl-CoA carboxylase biotin carboxyl carrier protein: accB (PKF023_02190).
2) Malonyl-CoA <=> Malonyl-[acyl-carrier protein]. Malonyl-CoA + Acyl-carrier protein <=> CoA + Malonyl-[acyl-carrier protein] (R01626, EC 2.3.1.39). Catalysed by [acyl-carrier-protein] S-malonyltransferase: fabD-1 (PKF023_04470).
3) From the substrate of step 1: Acetyl-CoA <=> Acetyl-[acyl-carrier protein]. Reaction R01624. No gene is listed for this step.
4) Acetyl-[acyl-carrier protein] + Malonyl-[acyl-carrier protein] <=> Acetoacetyl-[acp]. Reaction R04355 (fabF), as in step 1 of reaction sequence 1.
- Alternative to steps 3-4: Acetyl-CoA + Malonyl-[acyl-carrier protein] <=> Acetoacetyl-[acp]. Acetyl-CoA + Malonyl-[acyl-carrier protein] <=> Acetoacetyl-[acp] + CoA + CO2 (R10707, EC 2.3.1.180). Catalysed by 3-oxoacyl-[acyl-carrier-protein] synthase III: fabH (PKF023_04460).

[Reaction sequence 30]
1) D-Glucose 1-phosphate <=> dTDP-glucose. dTTP + D-Glucose 1-phosphate <=> Diphosphate + dTDP-glucose (R02328, EC 2.7.7.24). Catalysed by glucose-1-phosphate thymidylyltransferase: rmlA (PKF023_02650).

Name of this pathway: Metabolic pathways - Polynucleobacter yangtzensis
KEGG pathway pyt01100
